One subsystem of SRR9205608.asm1 (Gibbons-Lab/2021_microbiome_course_data), a genome-scale metabolic model of an organism or community that the file does not name: 3 reactions and 5 genes.
The model file names no subsystems; reactions are grouped by the subsystem or pathway that their identifiers have in BiGG, VMH, KEGG or MetaCyc, so a group may be only a fragment of its pathway.

1. 2-dehydro-3-deoxy-phosphogluconate aldolase, EC 4.1.3.16, 4.1.3.42
   4 Hydroxy 2 oxoglutarate ⇌ Glyoxylate + Pyruvate  (cytosol)
   Genes: k141_95_61

2. Glyoxylate oxidase
   Glyoxylate + H2O + Nicotinamide adenine dinucleotide → 2 H+ + Nicotinamide adenine dinucleotide - reduced + Oxalate  (cytosol)
   Genes: k141_47_29

3. (3R)-3-Hydroxybutanoyl-CoA hydro-lyase, EC 4.2.1.55
   (R)-3-Hydroxybutyryl-CoA ⇌ Crotonoyl-CoA + H2O  (cytosol)
   Genes: k141_22_104 or k141_43_173 or k141_89_114

Genes: k141_95_61, k141_47_29, k141_22_104, k141_43_173, k141_89_114

Subsystem: Glyoxylate and dicarboxylate metabolism